ethylene glycol degradation in an organism or community that the file does not name
Subsystem of agita_genomic (mishakula-group/Dechloromonas_agitata_GSM), a genome-scale metabolic model of an organism or community that the file does not name. It holds 6 reactions and 3 genes.

1. 1,2-Ethanediol:NAD+ oxidoreductase, EC 1.1.1.77
   NAD-c0 + 1,2-Ethanediol ⇌ H+-c0 + NADH-c0 + Glycolaldehyde-c0  (cytosol)
   Genes: NZ_KI912532_1_1578442_1579611

2. glycolaldehyde:NAD+ oxidoreductase, EC 1.2.1.21
   H2O-c0 + NAD-c0 + Glycolaldehyde-c0 ⇌ 2 H+-c0 + NADH-c0 + Glycolate-c0  (cytosol)
   Genes: NZ_KI912532_1_1338042_1336603 or NZ_KI912532_1_1972421_1970919

3. Propane-1,2-diol:NAD+ oxidoreductase, EC 1.1.1.77
   NAD-c0 + 1,2-Propanediol ⇌ H+-c0 + NADH-c0 + L-Lactaldehyde-c0  (cytosol)
   Genes: NZ_KI912532_1_1578442_1579611

4. (R)-Propane-1,2-diol:NAD+ oxidoreductase, EC 1.1.1.77
   NAD-c0 + (R)-1,2-Propanediol-c0 ⇌ H+-c0 + NADH-c0 + D-Lactaldehyde-c0  (cytosol)
   Genes: NZ_KI912532_1_1578442_1579611

5. (S)-Propane-1,2-diol:NAD+ oxidoreductase, EC 1.1.1.77
   NAD-c0 + (S)-Propane-1,2-diol-c0 ⇌ H+-c0 + NADH-c0 + L-Lactaldehyde-c0  (cytosol)
   Genes: NZ_KI912532_1_1578442_1579611

6. (S)-lactaldehyde:NAD+ oxidoreductase, EC 1.2.1.21
   H2O-c0 + NAD-c0 + L-Lactaldehyde-c0 → 2 H+-c0 + NADH-c0 + L-Lactate-c0  (cytosol)
   Genes: NZ_KI912532_1_1338042_1336603 or NZ_KI912532_1_1972421_1970919

Genes: NZ_KI912532_1_1338042_1336603, NZ_KI912532_1_1972421_1970919, NZ_KI912532_1_1578442_1579611